# Phospholipid Biosynthesis CL(15:0/10:0/15:0/10:0) (SMP0656150)

Organism: [Clostridium] citroniae WAL-17108
Category: Metabolite Pathway / Metabolic
Propagated by homology from SMP0001820

## Description
Phospholipids are membrane components in E. coli. The major phospholipids of E. coli are phosphatidylethanolamine, phosphatidylglycerol, and cardiolipin. All phospholipids contain sn-glycerol-3-phosphate esterified with fatty acids at the sn-1 and sn-2 positions. The reaction starts from a glycerone phosphate (dihydroxyacetone phosphate) produced in glycolysis. The glycerone phosphate is transformed into an sn-glycerol 3-phosphate (glycerol 3 phosphate) by NADPH-driven glycerol-3-phosphate dehydrogenase. sn-Glycerol 3-phosphate is transformed to a 1-acyl-sn-glycerol 3-phosphate (lysophosphatidic acid). This can be achieved by an sn-glycerol-3-phosphate acyltransferase that interacts either with a long-chain acyl-CoA or with an acyl-[acp]. The 1-acyl-sn-glycerol 3-phosphate is transformed into a 1,2-diacyl-sn-glycerol 3-phosphate (phosphatidic acid) through a 1-acylglycerol-3-phosphate O-acyltransferase. This compound is then converted into a CPD-diacylglycerol through a CTP phosphatidate cytididyltransferase. CPD-diacylglycerol can be transformed either into an L-1-phosphatidylserine or an L-1-phosphatidylglycerol-phosphate through a phosphatidylserine synthase or a phosphatidylglycerophosphate synthase, respectively. The L-1-phosphatidylserine transforms into L-1-phosphatidylethanolamine through a phosphatidylserine decarboxylase. On the other hand, L-1-phosphatidylglycerol-phosphate gets transformed into an L-1-phosphatidyl-glycerol through a phosphatidylglycerophosphatase. These 2 products combine to produce a cardiolipin and an ethanolamine. The L-1 phosphatidyl-glycerol can also interact with cardiolipin synthase resulting in a glycerol and a cardiolipin.